Pathway: Quorum sensing - Thermotoga petrophila RKU-1
KEGG pathway tpt02024
Organism: Thermotoga petrophila RKU-1 (Prokaryotes > Bacteria > Thermotogota > Thermotoga)
Projected from a reference pathway through KEGG orthologs, so not all of it need apply to this organism.
Class: Cellular Processes > Cellular community - prokaryotes

## Genes
- Tpet_0395: RNA-binding protein Hfq [K03666]
- Tpet_0783: anthranilate synthase, component I [K01657; EC 4.1.3.27]
- Tpet_1610: Extracellular ligand-binding receptor [K01999]
- Tpet_1609: inner-membrane translocator [K01997]
- Tpet_1608: inner-membrane translocator [K01998]
- Tpet_1607: ABC transporter related [K01995]
- Tpet_1606: ABC transporter related [K01996]
- Tpet_1113: 5-amino-6-(5-phosphoribosylamino)uracil reductase / diaminohydroxyphosphoribosylaminopyrimidine deaminase [K11752; EC 3.5.4.26, 1.1.1.193]
- Tpet_0390: extracellular solute-binding protein, family 5 [K02035]
- Tpet_0460: 4-phytase [K02035]
- Tpet_0485: extracellular solute-binding protein, family 5 [K02035]
- Tpet_0608: extracellular solute-binding protein, family 5 [K02035]
- Tpet_0853: extracellular solute-binding protein, family 5 [K02035]
- Tpet_0868: extracellular solute-binding protein, family 5 [K02035]
- Tpet_0892: extracellular solute-binding protein, family 5 [K02035]
- Tpet_1545: extracellular solute-binding protein, family 5 [K02035]
- Tpet_1600: extracellular solute-binding protein, family 5 [K02035]
- Tpet_1677: extracellular solute-binding protein, family 5 [K02035]
- Tpet_1687: extracellular solute-binding protein, family 5 [K02035]
- Tpet_0389: binding-protein-dependent transport systems inner membrane component [K02033]
- Tpet_0417: binding-protein-dependent transport systems inner membrane component [K02033]
- Tpet_0486: binding-protein-dependent transport systems inner membrane component [K02033]
- Tpet_0852: binding-protein-dependent transport systems inner membrane component [K02033]
- Tpet_0864: binding-protein-dependent transport systems inner membrane component [K02033]
- Tpet_0893: binding-protein-dependent transport systems inner membrane component [K02033]
- Tpet_1546: binding-protein-dependent transport systems inner membrane component [K02033]
- Tpet_1601: binding-protein-dependent transport systems inner membrane component [K02033]
- Tpet_1683: binding-protein-dependent transport systems inner membrane component [K02033]
- Tpet_0388: binding-protein-dependent transport systems inner membrane component [K02034]
- Tpet_0418: binding-protein-dependent transport systems inner membrane component [K02034]
- Tpet_0487: binding-protein-dependent transport systems inner membrane component [K02034]
- Tpet_0851: binding-protein-dependent transport systems inner membrane component [K02034]
- Tpet_0865: binding-protein-dependent transport systems inner membrane component [K02034]
- Tpet_0894: binding-protein-dependent transport systems inner membrane component [K02034]
- Tpet_1547: binding-protein-dependent transport systems inner membrane component [K02034]
- Tpet_1597: binding-protein-dependent transport systems inner membrane component [K02034]
- Tpet_1684: binding-protein-dependent transport systems inner membrane component [K02034]
- Tpet_0419: oligopeptide/dipeptide ABC transporter, ATPase subunit [K02031]
- Tpet_0422: oligopeptide/dipeptide ABC transporter, ATPase subunit [K02031]
- Tpet_0488: oligopeptide/dipeptide ABC transporter, ATPase subunit [K02031]
- Tpet_0850: oligopeptide/dipeptide ABC transporter, ATPase subunit [K02031]
- Tpet_0866: oligopeptide/dipeptide ABC transporter, ATPase subunit [K02031]
- Tpet_0895: oligopeptide/dipeptide ABC transporter, ATPase subunit [K02031]
- Tpet_1548: oligopeptide/dipeptide ABC transporter, ATPase subunit [K02031]
- Tpet_1558: oligopeptide/dipeptide ABC transporter, ATPase subunit [K02031]
- Tpet_1598: oligopeptide/dipeptide ABC transporter, ATPase subunit [K02031]
- Tpet_1685: oligopeptide/dipeptide ABC transporter, ATPase subunit [K02031]
- Tpet_0391: oligopeptide/dipeptide ABC transporter, ATPase subunit [K02032]
- Tpet_0420: oligopeptide/dipeptide ABC transporter, ATPase subunit [K02032]
- Tpet_0489: oligopeptide/dipeptide ABC transporter, ATPase subunit [K02032]
- Tpet_0849: oligopeptide/dipeptide ABC transporter, ATPase subunit [K02032]
- Tpet_0867: oligopeptide/dipeptide ABC transporter, ATPase subunit [K02032]
- Tpet_0896: ABC transporter related [K02032]
- Tpet_1549: oligopeptide/dipeptide ABC transporter, ATPase subunit [K02032]
- Tpet_1599: oligopeptide/dipeptide ABC transporter, ATPase subunit [K02032]
- Tpet_1686: oligopeptide/dipeptide ABC transporter, ATPase subunit [K02032]
- Tpet_1333: 60 kDa inner membrane insertion protein [K03217]
- Tpet_0468: protein translocase subunit secE/sec61 gamma [K03073]
- Tpet_0441: protein translocase subunit secG [K03075]
- Tpet_1312: protein translocase subunit secY/sec61 alpha [K03076]
- Tpet_0068: protein translocase subunit yajC [K03210]
- Tpet_1214: protein translocase subunit secA [K03070; EC 7.4.2.8]
- Tpet_0348: signal recognition particle-docking protein FtsY [K03110]
- Tpet_1227: signal recognition particle subunit FFH/SRP54 (srp54) [K03106; EC 3.6.5.4]
